Cardiolipin Biosynthesis CL(14:0/16:1(11Z)/20:0/20:1(13Z)) (PW009130)

Organism: Saccharomyces cerevisiae S288C
Source: YMDB

Reactions of these enzymes among the pathway's metabolites:
1. PA(14:0/16:1(11Z)) + Hydrogen Ion + Cytidine triphosphate => Pyrophosphate + CDP-DG(14:0/16:1(11Z)); enzyme: Phosphatidate cytidylyltransferase (CDS1), Phosphatidate cytidylyltransferase, mitochondrial (TAM41)
2. CDP-DG(14:0/16:1(11Z)) + Glycerol 3-phosphate => PGP(14:0/16:1(11Z)) + Hydrogen Ion + Cytidine monophosphate; enzyme: CDP-diacylglycerol--glycerol-3-phosphate 3-phosphatidyltransferase (PGS1)
3. PGP(14:0/16:1(11Z)) + Water => Phosphate + PG(14:0/16:1(11Z)); enzyme: Phosphatidylglycerophosphatase GEP4, mitochondrial (GEP4)
4. PG(14:0/16:1(11Z)) + CDP-DG(20:0/20:1(13Z)) => Cytidine monophosphate + Hydrogen Ion + CL(14:0/16:1(11Z)/20:0/20:1(13Z)); enzyme: Cardiolipin synthase (CRD1)
5. CL(14:0/16:1(11Z)/20:0/20:1(13Z)) => 1-MLCL(0:0/16:0/16:0/16:0); enzyme: Cld1p (N1P9W4)
6. 2-MLCL(16:0/16:0/16:0/0:0) => CL(14:0/16:1(11Z)/20:0/20:1(13Z)); enzyme: Taz1p (N1NWI7)

Proteins:
Probable 1-acyl-sn-glycerol-3-phosphate acyltransferase (SLC1, YDL052C, P33333); Glycerol-3-phosphate O-acyltransferase 1 (GPT1, YBL011W, P32784); Glycerol-3-phosphate O-acyltransferase 2 (GPT2, YKR067W, P36148); Lysophospholipid acyltransferase (ALE1, YOR175C, Q08548); CDP-diacylglycerol--glycerol-3-phosphate 3-phosphatidyltransferase (PGS1, YCL004W, P25578); Phosphatidate cytidylyltransferase (CDS1, YBR029C, P38221); Cardiolipin synthase (CRD1, YDL142C, Q07560); Lipase 5 (TGL5, YOR081C, Q12043); Lipase 4 (TGL4, YKR089C, P36165); Phosphatidylglycerophosphatase GEP4, mitochondrial (GEP4, YHR100C, P38812); Taz1p (N1NWI7); Cld1p (N1P9W4); Mitochondrial distribution and morphology protein 35 (MDM35, YKL053C-A, O60200); Mitochondrial distribution and morphology protein 10 (MDM10, YAL010C, P18409); Maintenance of mitochondrial morphology protein 1 (MMM1, YLL006W, P41800); Mitochondrial distribution and morphology protein 34 (MDM34, YGL219C, P53083); Phosphatidate cytidylyltransferase, mitochondrial (TAM41, YGR046W, P53230); Protein UPS1, mitochondrial (UPS1, YLR193C, Q05776); Lysophosphatidic acid:oleoyl-CoA acyltransferase 1 (LOA1, YPR139C, Q06508); Mitochondrial distribution and morphology protein 12 (MDM12, YOL009C, Q92328)

Metabolites:
Coenzyme A; Glycerol 3-phosphate; Pyrophosphate; LPA(16:0/0:0); Cytidine triphosphate; Palmityl-CoA; Dihydroxyacetone phosphate; Cytidine monophosphate; NADPH; NADP; hexadec-2-enoyl-CoA; palmitoyl-CoA; hydron; water; phosphate; PA(16:0/16:1(9Z)); CL(14:0/16:1(11Z)/20:0/20:1(13Z)); 1-MLCL(0:0/16:0/16:0/16:0); 2-MLCL(16:0/16:0/16:0/0:0); CDP-DG(14:0/16:1(11Z)); CDP-DG(20:0/20:1(13Z)); PA(14:0/16:1(11Z)); PGP(14:0/16:1(11Z)); PG(14:0/16:1(11Z)); Glycerone phosphate